One subsystem of filtered-Reactions.tbl (DriesClose/Validation-PaRMMoSaHN), a genome-scale metabolic model of an organism or community that the file does not name: 5 reactions and 3 genes.

1. L-serine ammonia-lyase, EC 4.3.1.17, 4.2.1.13
   L-Serine => Pyruvate + NH3  (cytosol)
   Genes: KMAKEL_13710 and KMAKEL_13715
   KEGG R00220, R00223; MetaNetX MNXR104339

2. L-Serine hydro-lyase (deaminating), EC 4.3.1.17, 4.2.1.13
   L-Serine <=> H2O + Dehydroalanine  (cytosol)
   Genes: KMAKEL_13710 and KMAKEL_13715
   KEGG R00590; MetaNetX MNXR104344

3. 2-Aminoacrylate aminohydrolase, EC 4.3.1.17, 4.2.1.13
   H2O + Dehydroalanine => Pyruvate + NH3  (cytosol)
   Genes: KMAKEL_13710 and KMAKEL_13715
   KEGG R08698; MetaNetX MNXR94778

4. 5,10-Methylenetetrahydrofolate:glycine hydroxymethyltransferase, EC 2.1.2.1
   H2O + Glycine + 5-10-Methylenetetrahydrofolate <=> L-Serine + Tetrahydrofolate  (cytosol)
   Genes: KMAKEL_02910
   KEGG R00945; MetaNetX MNXR100142

5. 5,10-methylenetetrahydromethanopterin:glycine hydroxymethyltransferase, EC 2.1.2.1
   L-Serine + H4MPT => H2O + Glycine + 5,10-Methylenetetrahydromethanopterin  (cytosol)
   Genes: KMAKEL_02910 Closed in the default model.

Subsystem: glycine betaine degradation III